A KEGG organism pathway
Organism: Zymobacter palmae (Prokaryotes > Bacteria > other Gammaproteobacteria > Zymobacter) (part 1 of 2)
The steps and any description are KEGG's general ones. This genome's genes are matched to them by orthology.

Reaction sequence 1
Step 1: L-Glutamate <=> L-Glutamyl-tRNA(Glu). tRNA(Glu) + L-Glutamate + ATP <=> L-Glutamyl-tRNA(Glu) + Diphosphate + AMP (R05578, EC 6.1.1.17). Catalysed by glutamyl-tRNA synthetase: ZBT109_1171.
Step 2: L-Glutamyl-tRNA(Glu) <=> (S)-4-Amino-5-oxopentanoate. L-Glutamyl-tRNA(Glu) + NADPH + H+ <=> (S)-4-Amino-5-oxopentanoate + tRNA(Glu) + NADP+ (R04109, EC 1.2.1.70). Catalysed by glutamyl-tRNA reductase: ZBT109_2165.
Step 3: (S)-4-Amino-5-oxopentanoate <=> 5-Aminolevulinate. 5-Aminolevulinate <=> (S)-4-Amino-5-oxopentanoate (R02272, EC 5.4.3.8). Catalysed by glutamate-1-semialdehyde 2,1-aminomutase: ZBT109_0017.
Step 4: 5-Aminolevulinate <=> Porphobilinogen. 2 5-Aminolevulinate <=> Porphobilinogen + 2 H2O (R00036, EC 4.2.1.24). Catalysed by porphobilinogen synthase: ZBT109_0790.
Step 5: Porphobilinogen <=> Hydroxymethylbilane. 4 Porphobilinogen + H2O <=> Hydroxymethylbilane + 4 Ammonia (R00084, EC 2.5.1.61). Catalysed by hydroxymethylbilane synthase: ZBT109_2437.
Step 6: Hydroxymethylbilane <=> Uroporphyrinogen III. Hydroxymethylbilane <=> Uroporphyrinogen III + H2O (R03165, EC 4.2.1.75). Catalysed by uroporphyrinogen-III synthase: ZBT109_2436.
Step 7: Uroporphyrinogen III <=> Coproporphyrinogen III. Uroporphyrinogen III <=> Coproporphyrinogen III + 4 CO2 (R03197, EC 4.1.1.37). Catalysed by uroporphyrinogen decarboxylase: ZBT109_2526.
Step 8: Coproporphyrinogen III <=> Protoporphyrinogen IX. Coproporphyrinogen III + Oxygen <=> Protoporphyrinogen IX + 2 CO2 + 2 H2O (R03220, EC 1.3.3.3). Catalysed by coproporphyrinogen III oxidase: ZBT109_2386. Alternatively: Coproporphyrinogen III + 2 S-Adenosyl-L-methionine <=> Protoporphyrinogen IX + 2 CO2 + 2 L-Methionine + 2 5'-Deoxyadenosine (R06895, EC 1.3.98.3). Catalysed by oxygen-independent coproporphyrinogen III oxidase: ZBT109_1165.
Step 9: Protoporphyrinogen IX => Protoporphyrin. Protoporphyrinogen IX + 3 Quinone <=> Protoporphyrin + 3 Hydroquinone (R09489, EC 1.3.5.3). Catalysed by menaquinone-dependent protoporphyrinogen oxidase: ZBT109_0124. Alternatively: Protoporphyrinogen IX + 3 Acceptor <=> Protoporphyrin + 3 Reduced acceptor (R12605, EC 1.3.99.-). Catalysed by protoporphyrinogen IX oxidase: ZBT109_0018.
Step 10: Protoporphyrin <=> Heme. Protoporphyrin + Fe2+ <=> Heme + 2 H+ (R00310, EC 4.98.1.1). Catalysed by protoporphyrin/coproporphyrin ferrochelatase: ZBT109_2094.

Reaction sequence 2
Step 1: Pyruvate <=> (S)-2-Acetolactate. (S)-2-Acetolactate + CO2 <=> 2 Pyruvate (R00226, EC 2.2.1.6). Catalysed by acetolactate synthase I/II/III large subunit: ZBT109_0108, ZBT109_0420; acetolactate synthase I/III small subunit: ZBT109_0421.
Step 2: (S)-2-Acetolactate <=> 3-Hydroxy-3-methyl-2-oxobutanoic acid (R05071, EC 1.1.1.86). Catalysed by ketol-acid reductoisomerase: ZBT109_0424.
Step 3: 3-Hydroxy-3-methyl-2-oxobutanoic acid <=> (R)-2,3-Dihydroxy-3-methylbutanoate. (R)-2,3-Dihydroxy-3-methylbutanoate + NADP+ <=> 3-Hydroxy-3-methyl-2-oxobutanoic acid + NADPH + H+ (R04440, EC 1.1.1.86). Catalysed by ketol-acid reductoisomerase: ZBT109_0424.
Alternative to steps 2-3: (S)-2-Acetolactate => (R)-2,3-Dihydroxy-3-methylbutanoate. (R)-2,3-Dihydroxy-3-methylbutanoate + NADP+ <=> (S)-2-Acetolactate + NADPH + H+ (R04439, EC 1.1.1.86). Catalysed by ketol-acid reductoisomerase: ZBT109_0424.
Step 4: (R)-2,3-Dihydroxy-3-methylbutanoate <=> 3-Methyl-2-oxobutanoic acid. (R)-2,3-Dihydroxy-3-methylbutanoate <=> 3-Methyl-2-oxobutanoic acid + H2O (R04441, EC 4.2.1.9). Catalysed by dihydroxy-acid dehydratase: ZBT109_0510.
Step 5: 3-Methyl-2-oxobutanoic acid <=> L-Valine. L-Valine + 2-Oxoglutarate <=> 3-Methyl-2-oxobutanoic acid + L-Glutamate (R01214, EC 2.6.1.42). Catalysed by branched-chain amino acid aminotransferase: ZBT109_2415.
Step 6: New starting compound: 2-Oxobutanoate <=> (S)-2-Aceto-2-hydroxybutanoate. Pyruvate + 2-Oxobutanoate <=> (S)-2-Aceto-2-hydroxybutanoate + CO2 (R08648, EC 2.2.1.6). Catalysed by acetolactate synthase I/II/III large subunit: ZBT109_0108, ZBT109_0420; acetolactate synthase I/III small subunit: ZBT109_0421.
Step 7: (S)-2-Aceto-2-hydroxybutanoate <=> (R)-3-Hydroxy-3-methyl-2-oxopentanoate (R05069, EC 1.1.1.86). Catalysed by ketol-acid reductoisomerase: ZBT109_0424.
Step 8: (R)-3-Hydroxy-3-methyl-2-oxopentanoate <=> (R)-2,3-Dihydroxy-3-methylpentanoate. (R)-2,3-Dihydroxy-3-methylpentanoate + NADP+ <=> (R)-3-Hydroxy-3-methyl-2-oxopentanoate + NADPH + H+ (R05068, EC 1.1.1.86). Catalysed by ketol-acid reductoisomerase: ZBT109_0424.
Step 9: (R)-2,3-Dihydroxy-3-methylpentanoate <=> (S)-3-Methyl-2-oxopentanoic acid. (R)-2,3-Dihydroxy-3-methylpentanoate <=> (S)-3-Methyl-2-oxopentanoic acid + H2O (R05070, EC 4.2.1.9). Catalysed by dihydroxy-acid dehydratase: ZBT109_0510.
Step 10: (S)-3-Methyl-2-oxopentanoic acid <=> L-Isoleucine. L-Isoleucine + 2-Oxoglutarate <=> (S)-3-Methyl-2-oxopentanoic acid + L-Glutamate (R02199, EC 2.6.1.42). Catalysed by branched-chain amino acid aminotransferase: ZBT109_2415.

Reaction sequence 3
Step 1: 5-Phospho-alpha-D-ribose 1-diphosphate <=> 1-(5-Phospho-D-ribosyl)-ATP. 1-(5-Phospho-D-ribosyl)-ATP + Diphosphate <=> ATP + 5-Phospho-alpha-D-ribose 1-diphosphate (R01071, EC 2.4.2.17). Catalysed by ATP phosphoribosyltransferase: ZBT109_2118; ATP phosphoribosyltransferase regulatory subunit: ZBT109_1860.
Step 2: 1-(5-Phospho-D-ribosyl)-ATP <=> Phosphoribosyl-AMP. 1-(5-Phospho-D-ribosyl)-ATP + H2O <=> Phosphoribosyl-AMP + Diphosphate (R04035, EC 3.6.1.31). Catalysed by phosphoribosyl-ATP pyrophosphohydrolase: ZBT109_0765.
Step 3: Phosphoribosyl-AMP <=> 5-(5-Phospho-D-ribosylaminoformimino)-1-(5-phosphoribosyl)-imidazole-4-carboxamide. Phosphoribosyl-AMP + H2O <=> 5-(5-Phospho-D-ribosylaminoformimino)-1-(5-phosphoribosyl)-imidazole-4-carboxamide (R04037, EC 3.5.4.19). Catalysed by phosphoribosyl-AMP cyclohydrolase: ZBT109_1343.
Step 4: 5-(5-Phospho-D-ribosylaminoformimino)-1-(5-phosphoribosyl)-imidazole-4-carboxamide <=> N-(5'-Phospho-D-1'-ribulosylformimino)-5-amino-1-(5''-phospho-D-ribosyl)-4-imidazolecarboxamide (R04640, EC 5.3.1.16). Catalysed by phosphoribosylformimino-5-aminoimidazole carboxamide ribotide isomerase: ZBT109_2633.
Step 5: N-(5'-Phospho-D-1'-ribulosylformimino)-5-amino-1-(5''-phospho-D-ribosyl)-4-imidazolecarboxamide <=> D-erythro-1-(Imidazol-4-yl)glycerol 3-phosphate. N-(5'-Phospho-D-1'-ribulosylformimino)-5-amino-1-(5''-phospho-D-ribosyl)-4-imidazolecarboxamide + L-Glutamine <=> D-erythro-1-(Imidazol-4-yl)glycerol 3-phosphate + 1-(5'-Phosphoribosyl)-5-amino-4-imidazolecarboxamide + L-Glutamate (R04558, EC 4.3.2.10). Catalysed by imidazole glycerol-phosphate synthase subunit HisF: ZBT109_2634; imidazole glycerol-phosphate synthase subunit HisH: ZBT109_2632.
Step 6: D-erythro-1-(Imidazol-4-yl)glycerol 3-phosphate <=> 3-(Imidazol-4-yl)-2-oxopropyl phosphate. D-erythro-1-(Imidazol-4-yl)glycerol 3-phosphate <=> 3-(Imidazol-4-yl)-2-oxopropyl phosphate + H2O (R03457, EC 4.2.1.19). Catalysed by imidazoleglycerol-phosphate dehydratase: ZBT109_2631.
Step 7: 3-(Imidazol-4-yl)-2-oxopropyl phosphate <=> L-Histidinol phosphate. L-Histidinol phosphate + 2-Oxoglutarate <=> 3-(Imidazol-4-yl)-2-oxopropyl phosphate + L-Glutamate (R03243, EC 2.6.1.9). Catalysed by histidinol-phosphate aminotransferase: ZBT109_2272, ZBT109_2639.
Step 8: L-Histidinol phosphate <=> L-Histidinol. L-Histidinol phosphate + H2O <=> L-Histidinol + Orthophosphate (R03013, EC 3.1.3.15). Catalysed by histidinol-phosphatase: ZBT109_0522.
Step 9: L-Histidinol <=> L-Histidinal. L-Histidinol + NAD+ <=> L-Histidinal + NADH + H+ (R03012, EC 1.1.1.23). Catalysed by histidinol dehydrogenase: ZBT109_2117.
Step 10: L-Histidinal <=> L-Histidine. L-Histidinal + H2O + NAD+ <=> L-Histidine + NADH + H+ (R01163, EC 1.1.1.23). Catalysed by histidinol dehydrogenase: ZBT109_2117.

Reaction sequence 4
Step 1: GTP <=> 2,5-Diamino-6-(5-phospho-D-ribosylamino)pyrimidin-4(3H)-one. GTP + 4 H2O <=> Formate + 2,5-Diamino-6-(5-phospho-D-ribosylamino)pyrimidin-4(3H)-one + 2 Orthophosphate (R00425, EC 3.5.4.25). Catalysed by GTP cyclohydrolase II: ZBT109_2527; 3,4-dihydroxy 2-butanone 4-phosphate synthase / GTP cyclohydrolase II: ZBT109_2220.
Step 2: 2,5-Diamino-6-(5-phospho-D-ribosylamino)pyrimidin-4(3H)-one <=> 5-Amino-6-(5'-phosphoribosylamino)uracil. 2,5-Diamino-6-(5-phospho-D-ribosylamino)pyrimidin-4(3H)-one + H2O <=> 5-Amino-6-(5'-phosphoribosylamino)uracil + Ammonia (R03459, EC 3.5.4.26). Catalysed by diaminohydroxyphosphoribosylaminopyrimidine deaminase / 5-amino-6-(5-phosphoribosylamino)uracil reductase: ZBT109_2221.
Step 3: 5-Amino-6-(5'-phosphoribosylamino)uracil <=> 5-Amino-6-(5'-phospho-D-ribitylamino)uracil. 5-Amino-6-(5'-phospho-D-ribitylamino)uracil + NADP+ <=> 5-Amino-6-(5'-phosphoribosylamino)uracil + NADPH + H+ (R03458, EC 1.1.1.193). Catalysed by diaminohydroxyphosphoribosylaminopyrimidine deaminase / 5-amino-6-(5-phosphoribosylamino)uracil reductase: ZBT109_2221.
Step 4: 5-Amino-6-(5'-phospho-D-ribitylamino)uracil <=> 5-Amino-6-(1-D-ribitylamino)uracil. 5-Amino-6-(5'-phospho-D-ribitylamino)uracil + H2O <=> 5-Amino-6-(1-D-ribitylamino)uracil + Orthophosphate (R07280, EC 3.1.3.104). Catalysed by FMN hydrolase / 5-amino-6-(5-phospho-D-ribitylamino)uracil phosphatase: ZBT109_2458.
Step 5: New starting compound: D-Ribulose 5-phosphate <=> L-3,4-Dihydroxybutan-2-one 4-phosphate. D-Ribulose 5-phosphate <=> L-3,4-Dihydroxybutan-2-one 4-phosphate + Formate (R07281, EC 4.1.99.12). Catalysed by 3,4-dihydroxy 2-butanone 4-phosphate synthase: ZBT109_1326; 3,4-dihydroxy 2-butanone 4-phosphate synthase / GTP cyclohydrolase II: ZBT109_2220.
Step 6: 5-Amino-6-(1-D-ribitylamino)uracil + L-3,4-Dihydroxybutan-2-one 4-phosphate <=> 6,7-Dimethyl-8-(D-ribityl)lumazine. 5-Amino-6-(1-D-ribitylamino)uracil + L-3,4-Dihydroxybutan-2-one 4-phosphate <=> 6,7-Dimethyl-8-(D-ribityl)lumazine + 2 H2O + Orthophosphate (R04457, EC 2.5.1.78). Catalysed by 6,7-dimethyl-8-ribityllumazine synthase: ZBT109_2218.
Step 7: 6,7-Dimethyl-8-(D-ribityl)lumazine <=> Riboflavin. 2 6,7-Dimethyl-8-(D-ribityl)lumazine <=> Riboflavin + 5-Amino-6-(1-D-ribitylamino)uracil (R00066, EC 2.5.1.9). Catalysed by riboflavin synthase: ZBT109_0055.
Step 8: Riboflavin <=> FMN. ATP + Riboflavin <=> ADP + FMN (R00549, EC 2.7.1.26). Catalysed by riboflavin kinase / FMN adenylyltransferase: ZBT109_0378.
Step 9: FMN <=> FAD. ATP + FMN <=> Diphosphate + FAD (R00161, EC 2.7.7.2). Catalysed by riboflavin kinase / FMN adenylyltransferase: ZBT109_0378.

Reaction sequence 5
Step 1: L-Glutamyl-tRNA(Glu) <=> (S)-4-Amino-5-oxopentanoate. Reaction R04109 (ZBT109_2165), as in step 2 of reaction sequence 1.
Step 2: (S)-4-Amino-5-oxopentanoate <=> 5-Aminolevulinate. Reaction R02272 (ZBT109_0017), as in step 3 of reaction sequence 1.
Step 3: 5-Aminolevulinate <=> Porphobilinogen. Reaction R00036 (ZBT109_0790), as in step 4 of reaction sequence 1.
Step 4: Porphobilinogen <=> Hydroxymethylbilane. Reaction R00084 (ZBT109_2437), as in step 5 of reaction sequence 1.
Step 5: Hydroxymethylbilane <=> Uroporphyrinogen III. Reaction R03165 (ZBT109_2436), as in step 6 of reaction sequence 1.
Step 6: Uroporphyrinogen III <=> Precorrin 2. 2 S-Adenosyl-L-methionine + Uroporphyrinogen III <=> 2 S-Adenosyl-L-homocysteine + Precorrin 2 (R03194, EC 2.1.1.107). Catalysed by uroporphyrin-III C-methyltransferase / precorrin-2 dehydrogenase / sirohydrochlorin ferrochelatase: ZBT109_2007; uroporphyrin-III C-methyltransferase: ZBT109_2435.
Step 7: Precorrin 2 <=> Sirohydrochlorin. Precorrin 2 + NAD+ <=> Sirohydrochlorin + NADH + H+ (R03947, EC 1.3.1.76). Catalysed by uroporphyrin-III C-methyltransferase / precorrin-2 dehydrogenase / sirohydrochlorin ferrochelatase: ZBT109_2007.
Step 8: Sirohydrochlorin <=> Siroheme. Siroheme + 2 H+ <=> Fe2+ + Sirohydrochlorin (R02864, EC 4.99.1.4). Catalysed by uroporphyrin-III C-methyltransferase / precorrin-2 dehydrogenase / sirohydrochlorin ferrochelatase: ZBT109_2007.

Reaction sequence 6
Step 1: Chorismate <=> 4-Hydroxybenzoate. 4-Hydroxybenzoate + Pyruvate <=> Chorismate (R01302, EC 4.1.3.40). Catalysed by chorismate lyase: ZBT109_1740.
Step 2: 4-Hydroxybenzoate + all-trans-Polyprenyl diphosphate <=> 4-Hydroxy-3-polyprenylbenzoate. all-trans-Polyprenyl diphosphate + 4-Hydroxybenzoate <=> 4-Hydroxy-3-polyprenylbenzoate + Diphosphate (R05000, EC 2.5.1.39). Catalysed by 4-hydroxybenzoate polyprenyltransferase: ZBT109_0082.
Step 3: 4-Hydroxy-3-polyprenylbenzoate <=> 2-Polyprenylphenol. 2-Polyprenylphenol + CO2 <=> 4-Hydroxy-3-polyprenylbenzoate (R04985, EC 4.1.1.98). Catalysed by 4-hydroxy-3-polyprenylbenzoate decarboxylase: ZBT109_0752; flavin prenyltransferase: ZBT109_1014.
Step 4: 2-Polyprenylphenol <=> 2-Polyprenyl-6-hydroxyphenol. 2-Polyprenylphenol + Prephenate + Acceptor <=> 2-Polyprenyl-6-hydroxyphenol + Phenylpyruvate + CO2 + Reduced acceptor (R13439, EC 1.97.1.15). Catalysed by 2-(all-trans-polyprenyl)phenol 6-hydroxylase (prephenate) UbiU: ZBT109_2520; 2-(all-trans-polyprenyl)phenol 6-hydroxylase (prephenate) UbiV: ZBT109_2519.
Step 5: 2-Polyprenyl-6-hydroxyphenol <=> 2-Polyprenyl-6-methoxyphenol. 2-Polyprenyl-6-hydroxyphenol + S-Adenosyl-L-methionine <=> 2-Polyprenyl-6-methoxyphenol + S-Adenosyl-L-homocysteine (R08769, EC 2.1.1.222). Catalysed by 2-polyprenyl-6-hydroxyphenyl methylase / 3-demethylubiquinone-9 3-methyltransferase: ZBT109_1446.
Step 6: 2-Polyprenyl-6-methoxyphenol <=> 2-Methoxy-6-all-trans-polyprenyl-1,4-benzoquinol. 2-Polyprenyl-6-methoxyphenol + Prephenate + Acceptor <=> 2-Methoxy-6-all-trans-polyprenyl-1,4-benzoquinol + Phenylpyruvate + CO2 + Reduced acceptor (R13440, EC 1.97.1.15). Catalysed by 2-(all-trans-polyprenyl)phenol 6-hydroxylase (prephenate) UbiU: ZBT109_2520; 2-(all-trans-polyprenyl)phenol 6-hydroxylase (prephenate) UbiV: ZBT109_2519.
Step 7: 2-Methoxy-6-all-trans-polyprenyl-1,4-benzoquinol <=> 5-Methoxy-2-methyl-3-(all-trans-polyprenyl)benzene-1,4-diol. S-Adenosyl-L-methionine + 2-Methoxy-6-all-trans-polyprenyl-1,4-benzoquinol <=> S-Adenosyl-L-homocysteine + 5-Methoxy-2-methyl-3-(all-trans-polyprenyl)benzene-1,4-diol (R09737, EC 2.1.1.201). Catalysed by demethylmenaquinone methyltransferase / 2-methoxy-6-polyprenyl-1,4-benzoquinol methylase: ZBT109_0768.
Step 8: 5-Methoxy-2-methyl-3-(all-trans-polyprenyl)benzene-1,4-diol <=> 3-Demethylubiquinol. 5-Methoxy-2-methyl-3-(all-trans-polyprenyl)benzene-1,4-diol + Prephenate + Acceptor <=> 3-Demethylubiquinol + Phenylpyruvate + CO2 + Reduced acceptor (R13441, EC 1.97.1.15). Catalysed by 2-(all-trans-polyprenyl)phenol 6-hydroxylase (prephenate) UbiU: ZBT109_2520; 2-(all-trans-polyprenyl)phenol 6-hydroxylase (prephenate) UbiV: ZBT109_2519.
Step 9: 3-Demethylubiquinol <=> Ubiquinol. S-Adenosyl-L-methionine + 3-Demethylubiquinol <=> S-Adenosyl-L-homocysteine + Ubiquinol (R12657, EC 2.1.1.64). Catalysed by 2-polyprenyl-6-hydroxyphenyl methylase / 3-demethylubiquinone-9 3-methyltransferase: ZBT109_1446.

Reaction sequence 7
Step 1: Phosphoenolpyruvate + D-Erythrose 4-phosphate <=> 2-Dehydro-3-deoxy-D-arabino-heptonate 7-phosphate. Phosphoenolpyruvate + D-Erythrose 4-phosphate + H2O <=> 2-Dehydro-3-deoxy-D-arabino-heptonate 7-phosphate + Orthophosphate (R01826, EC 2.5.1.54). Catalysed by 3-deoxy-7-phosphoheptulonate synthase: ZBT109_1941.
Step 2: 2-Dehydro-3-deoxy-D-arabino-heptonate 7-phosphate <=> 3-Dehydroquinate. 2-Dehydro-3-deoxy-D-arabino-heptonate 7-phosphate <=> 3-Dehydroquinate + Orthophosphate (R03083, EC 4.2.3.4). Catalysed by 3-dehydroquinate synthase: ZBT109_0785.
Step 3: 3-Dehydroquinate <=> 3-Dehydroshikimate. 3-Dehydroquinate <=> 3-Dehydroshikimate + H2O (R03084, EC 4.2.1.10). Catalysed by 3-dehydroquinate dehydratase II: ZBT109_2684.
Step 4: 3-Dehydroshikimate <=> Shikimate. Shikimate + NADP+ <=> 3-Dehydroshikimate + NADPH + H+ (R02413, EC 1.1.1.25). Catalysed by shikimate dehydrogenase: ZBT109_2385.
Step 5: Shikimate <=> Shikimate 3-phosphate. ATP + Shikimate <=> ADP + Shikimate 3-phosphate (R02412, EC 2.7.1.71). Catalysed by shikimate kinase: ZBT109_0784.
Step 6: Shikimate 3-phosphate <=> 5-O-(1-Carboxyvinyl)-3-phosphoshikimate. Phosphoenolpyruvate + Shikimate 3-phosphate <=> Orthophosphate + 5-O-(1-Carboxyvinyl)-3-phosphoshikimate (R03460, EC 2.5.1.19). Catalysed by 3-phosphoshikimate 1-carboxyvinyltransferase: ZBT109_0931.
Step 7: 5-O-(1-Carboxyvinyl)-3-phosphoshikimate <=> Chorismate. 5-O-(1-Carboxyvinyl)-3-phosphoshikimate <=> Chorismate + Orthophosphate (R01714, EC 4.2.3.5). Catalysed by chorismate synthase: ZBT109_1112.

Reaction sequence 8
Step 1: Chorismate <=> Anthranilate. Chorismate + Ammonia <=> Anthranilate + Pyruvate + H2O (R00985, EC 4.1.3.27). Catalysed by anthranilate synthase component I: ZBT109_0665; anthranilate synthase component II: ZBT109_0668. Alternatively: Chorismate + L-Glutamine <=> Anthranilate + Pyruvate + L-Glutamate (R00986, EC 4.1.3.27). Catalysed by anthranilate synthase component I: ZBT109_0665; anthranilate synthase component II: ZBT109_0668.
Step 2: Anthranilate <=> N-(5-Phospho-D-ribosyl)anthranilate. N-(5-Phospho-D-ribosyl)anthranilate + Diphosphate <=> Anthranilate + 5-Phospho-alpha-D-ribose 1-diphosphate (R01073, EC 2.4.2.18). Catalysed by anthranilate phosphoribosyltransferase: ZBT109_0669, ZBT109_0670.
Step 3: N-(5-Phospho-D-ribosyl)anthranilate <=> 1-(2-Carboxyphenylamino)-1-deoxy-D-ribulose 5-phosphate (R03509, EC 5.3.1.24). Catalysed by phosphoribosylanthranilate isomerase: ZBT109_1138.
Step 4: 1-(2-Carboxyphenylamino)-1-deoxy-D-ribulose 5-phosphate <=> Indoleglycerol phosphate. 1-(2-Carboxyphenylamino)-1-deoxy-D-ribulose 5-phosphate <=> Indoleglycerol phosphate + CO2 + H2O (R03508, EC 4.1.1.48). Catalysed by indole-3-glycerol phosphate synthase: ZBT109_0671.
Step 5: Indoleglycerol phosphate <=> L-Tryptophan. L-Serine + Indoleglycerol phosphate <=> L-Tryptophan + D-Glyceraldehyde 3-phosphate + H2O (R02722, EC 4.2.1.20). Catalysed by tryptophan synthase alpha chain: ZBT109_2314; tryptophan synthase beta chain: ZBT109_2315.

Reaction sequence 9
Step 1: L-Aspartate <=> 4-Phospho-L-aspartate. ATP + L-Aspartate <=> ADP + 4-Phospho-L-aspartate (R00480, EC 2.7.2.4). Catalysed by aspartate kinase: ZBT109_1793.
Step 2: 4-Phospho-L-aspartate <=> L-Aspartate 4-semialdehyde. L-Aspartate 4-semialdehyde + Orthophosphate + NADP+ <=> 4-Phospho-L-aspartate + NADPH + H+ (R02291, EC 1.2.1.11). Catalysed by aspartate-semialdehyde dehydrogenase: ZBT109_1136.
Step 3: L-Aspartate 4-semialdehyde <=> L-Homoserine. L-Homoserine + NAD+ <=> L-Aspartate 4-semialdehyde + NADH + H+ (R01773, EC 1.1.1.3). Catalysed by homoserine dehydrogenase: ZBT109_0459. Alternatively: L-Homoserine + NADP+ <=> L-Aspartate 4-semialdehyde + NADPH + H+ (R01775, EC 1.1.1.3). Catalysed by homoserine dehydrogenase: ZBT109_0459.
Step 4: L-Homoserine <=> O-Phospho-L-homoserine. ATP + L-Homoserine <=> ADP + O-Phospho-L-homoserine (R01771, EC 2.7.1.39). Catalysed by homoserine kinase type II: ZBT109_0826.
Step 5: O-Phospho-L-homoserine <=> L-Threonine. O-Phospho-L-homoserine + H2O <=> L-Threonine + Orthophosphate (R01466, EC 4.2.3.1). Catalysed by threonine synthase: ZBT109_0460.

Reaction sequence 10
Step 1: 3-Methyl-2-oxobutanoic acid + Acetyl-CoA <=> alpha-Isopropylmalate. alpha-Isopropylmalate + CoA <=> Acetyl-CoA + 3-Methyl-2-oxobutanoic acid + H2O (R01213, EC 2.3.3.13). Catalysed by 2-isopropylmalate synthase: ZBT109_1396.
Step 2: alpha-Isopropylmalate <=> (2R,3S)-3-Isopropylmalate. alpha-Isopropylmalate <=> 2-Isopropylmaleate + H2O (R03968, EC 4.2.1.33). Catalysed by 3-isopropylmalate/(R)-2-methylmalate dehydratase large subunit: ZBT109_1114; 3-isopropylmalate/(R)-2-methylmalate dehydratase small subunit: ZBT109_1116. Then: (2R,3S)-3-Isopropylmalate <=> 2-Isopropylmaleate + H2O (R04001, EC 4.2.1.33). Catalysed by 3-isopropylmalate/(R)-2-methylmalate dehydratase large subunit: ZBT109_1114; 3-isopropylmalate/(R)-2-methylmalate dehydratase small subunit: ZBT109_1116.
Step 3: (2R,3S)-3-Isopropylmalate => 4-Methyl-2-oxopentanoate. (2R,3S)-3-Isopropylmalate + NAD+ <=> (2S)-2-Isopropyl-3-oxosuccinate + NADH + H+ (R04426, EC 1.1.1.85). Catalysed by 3-isopropylmalate dehydrogenase: ZBT109_1117. Then: 4-Methyl-2-oxopentanoate + CO2 <=> (2S)-2-Isopropyl-3-oxosuccinate (R01652). Non-enzymatic.

Reaction sequence 11
Step 1: L-Serine <=> O-Acetyl-L-serine. L-Serine + Acetyl-CoA <=> O-Acetyl-L-serine + CoA (R00586, EC 2.3.1.30). Catalysed by serine O-acetyltransferase: ZBT109_2260.
Step 2: O-Acetyl-L-serine + Hydrogen sulfide <=> L-Cysteine. O-Acetyl-L-serine + Hydrogen sulfide <=> L-Cysteine + Acetate (R00897, EC 2.5.1.47). Catalysed by cysteine synthase: ZBT109_0651.

Reaction sequence 12 (genes listed for only part of it)
Step 1: Chorismate <=> 4-Hydroxybenzoate. Reaction R01302 (ZBT109_1740), as in step 1 of reaction sequence 6.
Step 2: 4-Hydroxybenzoate + all-trans-Polyprenyl diphosphate <=> 4-Hydroxy-3-polyprenylbenzoate. Reaction R05000 (ZBT109_0082), as in step 2 of reaction sequence 6.
Step 3: 4-Hydroxy-3-polyprenylbenzoate <=> 2-Polyprenylphenol. Reaction R04985 (ZBT109_0752, ZBT109_1014), as in step 3 of reaction sequence 6.
Step 4: 2-Polyprenylphenol <=> 2-Polyprenyl-6-hydroxyphenol. 2-Polyprenylphenol + NADPH + H+ + Oxygen <=> 2-Polyprenyl-6-hydroxyphenol + NADP+ + H2O (R08768, EC 1.14.13.240). Catalysed by 2-polyprenylphenol 6-hydroxylase: ZBT109_0169.
Step 5: 2-Polyprenyl-6-hydroxyphenol <=> 2-Polyprenyl-6-methoxyphenol. Reaction R08769 (ZBT109_1446), as in step 5 of reaction sequence 6.
Step 6: 2-Polyprenyl-6-methoxyphenol <=> 2-Methoxy-6-all-trans-polyprenyl-1,4-benzoquinol. 2-Polyprenyl-6-methoxyphenol + Oxygen <=> 2-Methoxy-6-all-trans-polyprenyl-1,4-benzoquinol + H2O (R12658, EC 1.14.13.-). Catalysed by 2-octaprenyl-6-methoxyphenol hydroxylase: ZBT109_0168.
Step 7: 2-Methoxy-6-all-trans-polyprenyl-1,4-benzoquinol <=> 5-Methoxy-2-methyl-3-(all-trans-polyprenyl)benzene-1,4-diol. Reaction R09737 (ZBT109_0768), as in step 7 of reaction sequence 6.
Step 8: 5-Methoxy-2-methyl-3-(all-trans-polyprenyl)benzene-1,4-diol <=> 3-Demethylubiquinol. Reaction R12067. No gene is listed for this step.
Step 9: 3-Demethylubiquinol <=> Ubiquinol. Reaction R12657 (ZBT109_1446), as in step 9 of reaction sequence 6.

Reaction sequence 13 (genes listed for only part of it)
Step 1: D-Glyceraldehyde 3-phosphate + Pyruvate <=> 1-Deoxy-D-xylulose 5-phosphate. Pyruvate + D-Glyceraldehyde 3-phosphate <=> 1-Deoxy-D-xylulose 5-phosphate + CO2 (R05636, EC 2.2.1.7). Catalysed by 1-deoxy-D-xylulose-5-phosphate synthase: ZBT109_0188.
Step 2: 1-Deoxy-D-xylulose 5-phosphate <=> 2-C-Methyl-D-erythritol 4-phosphate. 2-C-Methyl-D-erythritol 4-phosphate + NADP+ <=> 1-Deoxy-D-xylulose 5-phosphate + NADPH + H+ (R05688, EC 1.1.1.267). Catalysed by 1-deoxy-D-xylulose-5-phosphate reductoisomerase: ZBT109_0736.
Step 3: 2-C-Methyl-D-erythritol 4-phosphate <=> 4-(Cytidine 5'-diphospho)-2-C-methyl-D-erythritol. 2-C-Methyl-D-erythritol 4-phosphate + CTP <=> 4-(Cytidine 5'-diphospho)-2-C-methyl-D-erythritol + Diphosphate (R05633, EC 2.7.7.60). Catalysed by 2-C-methyl-D-erythritol 4-phosphate cytidylyltransferase: ZBT109_2051.
Step 4: 4-(Cytidine 5'-diphospho)-2-C-methyl-D-erythritol <=> 2-Phospho-4-(cytidine 5'-diphospho)-2-C-methyl-D-erythritol. 4-(Cytidine 5'-diphospho)-2-C-methyl-D-erythritol + ATP <=> 2-Phospho-4-(cytidine 5'-diphospho)-2-C-methyl-D-erythritol + ADP (R05634, EC 2.7.1.148). Catalysed by 4-diphosphocytidyl-2-C-methyl-D-erythritol kinase: ZBT109_2169.
Step 5: 2-Phospho-4-(cytidine 5'-diphospho)-2-C-methyl-D-erythritol <=> 2-C-Methyl-D-erythritol 2,4-cyclodiphosphate. 2-Phospho-4-(cytidine 5'-diphospho)-2-C-methyl-D-erythritol <=> 2-C-Methyl-D-erythritol 2,4-cyclodiphosphate + CMP (R05637, EC 4.6.1.12). Catalysed by 2-C-methyl-D-erythritol 2,4-cyclodiphosphate synthase: ZBT109_2050.
Step 6: 2-C-Methyl-D-erythritol 2,4-cyclodiphosphate <=> 1-Hydroxy-2-methyl-2-butenyl 4-diphosphate. 2-C-Methyl-D-erythritol 2,4-cyclodiphosphate + 2 Reduced ferredoxin <=> 1-Hydroxy-2-methyl-2-butenyl 4-diphosphate + H2O + 2 Oxidized ferredoxin (R08689, EC 1.17.7.1). Catalysed by (E)-4-hydroxy-3-methylbut-2-enyl-diphosphate synthase: ZBT109_2378. Alternatively: 1-Hydroxy-2-methyl-2-butenyl 4-diphosphate + H2O + Oxidized flavodoxin <=> 2-C-Methyl-D-erythritol 2,4-cyclodiphosphate + Reduced flavodoxin (R10859, EC 1.17.7.3). Catalysed by (E)-4-hydroxy-3-methylbut-2-enyl-diphosphate synthase: ZBT109_2378.
Step 7: 1-Hydroxy-2-methyl-2-butenyl 4-diphosphate <=> Isopentenyl diphosphate. 1-Hydroxy-2-methyl-2-butenyl 4-diphosphate + 2 Reduced ferredoxin + 2 H+ <=> Isopentenyl diphosphate + 2 Oxidized ferredoxin + H2O (R05884, EC 1.17.7.4). Catalysed by 4-hydroxy-3-methylbut-2-en-1-yl diphosphate reductase: ZBT109_0382.
Step 8: Isopentenyl diphosphate <=> Dimethylallyl diphosphate. Reaction R01123. No gene is listed for this step.

Reaction sequence 14 (genes listed for only part of it)
Step 1: L-Aspartate <=> 4-Phospho-L-aspartate. Reaction R00480 (ZBT109_1793), as in step 1 of reaction sequence 9.
Step 2: 4-Phospho-L-aspartate <=> L-Aspartate 4-semialdehyde. Reaction R02291 (ZBT109_1136), as in step 2 of reaction sequence 9.
Step 3: L-Aspartate 4-semialdehyde <=> (2S,4S)-4-Hydroxy-2,3,4,5-tetrahydrodipicolinate. L-Aspartate 4-semialdehyde + Pyruvate <=> (2S,4S)-4-Hydroxy-2,3,4,5-tetrahydrodipicolinate + H2O (R10147, EC 4.3.3.7). Catalysed by 4-hydroxy-tetrahydrodipicolinate synthase: ZBT109_1356, ZBT109_1723.
Step 4: (2S,4S)-4-Hydroxy-2,3,4,5-tetrahydrodipicolinate <=> 2,3,4,5-Tetrahydrodipicolinate. 2,3,4,5-Tetrahydrodipicolinate + NAD+ + H2O <=> (2S,4S)-4-Hydroxy-2,3,4,5-tetrahydrodipicolinate + NADH + H+ (R04198, EC 1.17.1.8). Catalysed by 4-hydroxy-tetrahydrodipicolinate reductase: ZBT109_0246. Alternatively: 2,3,4,5-Tetrahydrodipicolinate + NADP+ + H2O <=> (2S,4S)-4-Hydroxy-2,3,4,5-tetrahydrodipicolinate + NADPH + H+ (R04199, EC 1.17.1.8). Catalysed by 4-hydroxy-tetrahydrodipicolinate reductase: ZBT109_0246.
Step 5: 2,3,4,5-Tetrahydrodipicolinate <=> LL-2,6-Diaminoheptanedioate. Reaction R07613. No gene is listed for this step.
Step 6: LL-2,6-Diaminoheptanedioate <=> meso-2,6-Diaminoheptanedioate (R02735, EC 5.1.1.7). Catalysed by diaminopimelate epimerase: ZBT109_2441.
Step 7: meso-2,6-Diaminoheptanedioate <=> L-Lysine. meso-2,6-Diaminoheptanedioate <=> L-Lysine + CO2 (R00451, EC 4.1.1.20). Catalysed by diaminopimelate decarboxylase: ZBT109_2440.

Reaction sequence 15 (genes listed for only part of it)
Step 1: Ammonia <=> L-Glutamine. ATP + L-Glutamate + Ammonia <=> ADP + Orthophosphate + L-Glutamine (R00253, EC 6.3.1.2). Catalysed by glutamine synthetase: ZBT109_0412, ZBT109_2729.
Step 2: L-Glutamine <=> Carbamoyl phosphate. 2 ATP + L-Glutamine + HCO3- + H2O <=> 2 ADP + Orthophosphate + L-Glutamate + Carbamoyl phosphate (R00575, EC 6.3.5.5). Catalysed by carbamoyl-phosphate synthase large subunit: ZBT109_0249; carbamoyl-phosphate synthase small subunit: ZBT109_0248.
Step 3: Carbamoyl phosphate <=> L-Citrulline. Carbamoyl phosphate + L-Ornithine <=> Orthophosphate + L-Citrulline (R01398, EC 2.1.3.3). Catalysed by ornithine carbamoyltransferase: ZBT109_0072.
Step 4: L-Citrulline <=> N-(L-Arginino)succinate. ATP + L-Citrulline + L-Aspartate <=> AMP + Diphosphate + N-(L-Arginino)succinate (R01954, EC 6.3.4.5). Catalysed by argininosuccinate synthase: ZBT109_0972.
Step 5: N-(L-Arginino)succinate <=> L-Arginine. N-(L-Arginino)succinate <=> Fumarate + L-Arginine (R01086, EC 4.3.2.1). Catalysed by argininosuccinate lyase: ZBT109_2438.
Step 6: L-Arginine <=> CO2 + Ammonia. Reaction R13308. No gene is listed for this step.

Reaction sequence 16 (genes listed for only part of it)
Step 1: L-Valine <=> 3-Methyl-2-oxobutanoic acid. Reaction R01214 (ZBT109_2415), as in step 5 of reaction sequence 2.
Step 2: 3-Methyl-2-oxobutanoic acid <=> 2-Dehydropantoate. 5,10-Methylenetetrahydrofolate + 3-Methyl-2-oxobutanoic acid + H2O <=> Tetrahydrofolate + 2-Dehydropantoate (R01226, EC 2.1.2.11). Catalysed by 3-methyl-2-oxobutanoate hydroxymethyltransferase: ZBT109_0269.
Step 3: 2-Dehydropantoate <=> (R)-Pantoate. Reaction R02472. No gene is listed for this step.
Step 4: New starting compound: L-Aspartate <=> beta-Alanine. L-Aspartate <=> beta-Alanine + CO2 (R00489, EC 4.1.1.15). Catalysed by glutamate decarboxylase: ZBT109_0509.
Step 5: (R)-Pantoate + beta-Alanine <=> Pantothenate. ATP + (R)-Pantoate + beta-Alanine <=> AMP + Diphosphate + Pantothenate (R02473, EC 6.3.2.1). Catalysed by pantoate--beta-alanine ligase: ZBT109_0268.

Reaction sequence 17
Step 1: Chorismate <=> Prephenate (R01715, EC 5.4.99.5). Catalysed by chorismate mutase: ZBT109_2482; chorismate mutase / prephenate dehydratase: ZBT109_0929.
Step 2: Prephenate <=> Phenylpyruvate. Prephenate <=> Phenylpyruvate + H2O + CO2 (R01373, EC 4.2.1.51). Catalysed by chorismate mutase / prephenate dehydratase: ZBT109_0929.
Step 3: Phenylpyruvate <=> L-Phenylalanine. L-Phenylalanine + 2-Oxoglutarate <=> Phenylpyruvate + L-Glutamate (R00694, EC 2.6.1.1, 2.6.1.9). Catalysed by aspartate aminotransferase: ZBT109_1146; histidinol-phosphate aminotransferase: ZBT109_2272, ZBT109_2639.

Reaction sequence 18
Step 1: Dimethylallyl diphosphate + Isopentenyl diphosphate <=> Geranyl diphosphate. Dimethylallyl diphosphate + Isopentenyl diphosphate <=> Diphosphate + Geranyl diphosphate (R01658, EC 2.5.1.1). Catalysed by geranylgeranyl diphosphate synthase, type II: ZBT109_0187.
Step 2: Geranyl diphosphate + Isopentenyl diphosphate <=> trans,trans-Farnesyl diphosphate. Geranyl diphosphate + Isopentenyl diphosphate <=> Diphosphate + trans,trans-Farnesyl diphosphate (R02003, EC 2.5.1.10). Catalysed by geranylgeranyl diphosphate synthase, type II: ZBT109_0187.
Step 3: trans,trans-Farnesyl diphosphate + Isopentenyl diphosphate <=> Geranylgeranyl diphosphate. trans,trans-Farnesyl diphosphate + Isopentenyl diphosphate <=> Diphosphate + Geranylgeranyl diphosphate (R02061, EC 2.5.1.29). Catalysed by geranylgeranyl diphosphate synthase, type II: ZBT109_0187.

Further reactions
trans-Anhydromevalonate 5-phosphate <=> Isopentenyl phosphate. trans-Anhydromevalonate 5-phosphate <=> Isopentenyl phosphate + CO2 (R12895, EC 4.1.1.126). Catalysed by flavin prenyltransferase: ZBT109_1014.
Chorismate <=> Isochorismate (R01717, EC 5.4.4.2). Catalysed by isochorismate synthase: ZBT109_1333.
Hydrogen peroxide <=> Oxygen. 2 Hydrogen peroxide <=> Oxygen + 2 H2O (R00009, EC 1.11.1.6). Catalysed by catalase: ZBT109_1665, ZBT109_1666.
Glycine <=> L-Serine. 5,10-Methylenetetrahydrofolate + Glycine + H2O <=> Tetrahydrofolate + L-Serine (R00945, EC 2.1.2.1). Catalysed by glycine hydroxymethyltransferase: ZBT109_2028.
Hydroxypyruvate <=> D-Glycerate. D-Glycerate + NAD+ <=> Hydroxypyruvate + NADH + H+ (R01388, EC 1.1.1.29). Catalysed by glycerate dehydrogenase: ZBT109_1462.
Glycine <=> Ammonia. Glycine + Tetrahydrofolate + NAD+ <=> 5,10-Methylenetetrahydrofolate + Ammonia + CO2 + NADH + H+ (R01221, EC 1.4.1.27). Catalysed by dihydrolipoyl dehydrogenase: ZBT109_0395, ZBT109_1177.
Demethylmenaquinol <=> Menaquinol. Demethylmenaquinol + S-Adenosyl-L-methionine <=> Menaquinol + S-Adenosyl-L-homocysteine (R09736, EC 2.1.1.163). Catalysed by demethylmenaquinone methyltransferase / 2-methoxy-6-polyprenyl-1,4-benzoquinol methylase: ZBT109_0768.
D-Mannose 6-phosphate <=> D-Mannose 1-phosphate (R01818, EC 5.4.2.8). Catalysed by phosphomannomutase / phosphoglucomutase: ZBT109_0496.
D-Mannose 1-phosphate <=> GDP-mannose. GTP + D-Mannose 1-phosphate <=> Diphosphate + GDP-mannose (R00885, EC 2.7.7.13). Catalysed by mannose-1-phosphate guanylyltransferase: ZBT109_2294.
Tetracycline <=> Chlortetracycline. Tetracycline + FADH2 + Cl- + Oxygen + H+ <=> Chlortetracycline + FAD + 2 H2O (R11478, EC 1.14.19.49). Catalysed by tetracycline 7-halogenase / FADH2 O2-dependent halogenase: ZBT109_0564.
Anthraniloyl-CoA <=> 2-Methylquinolin-4-ol. Anthraniloyl-CoA + 2 Malonyl-CoA <=> 2-Methylquinolin-4-ol + 3 CO2 + 3 CoA (R12049, EC 2.3.1.-). Catalysed by acyl carrier protein: ZBT109_0369, ZBT109_1980.
Indoleglycerol phosphate <=> Indole. Indoleglycerol phosphate <=> Indole + D-Glyceraldehyde 3-phosphate (R02340, EC 4.2.1.20). Catalysed by tryptophan synthase alpha chain: ZBT109_2314; tryptophan synthase beta chain: ZBT109_2315.
L-Methionine <=> S-Adenosyl-L-methionine. Orthophosphate + Diphosphate + S-Adenosyl-L-methionine <=> ATP + L-Methionine + H2O (R00177, EC 2.5.1.6). Catalysed by S-adenosylmethionine synthetase: ZBT109_2659.
Phosphoenolpyruvate <=> 3-Phosphonopyruvate (R00661, EC 5.4.2.9). Catalysed by phosphoenolpyruvate phosphomutase: ZBT109_1640.
3-Phosphonopyruvate <=> Phosphonoacetaldehyde. 3-Phosphonopyruvate <=> Phosphonoacetaldehyde + CO2 (R04053, EC 4.1.1.82). Catalysed by phosphonopyruvate decarboxylase: ZBT109_1639.
Acetyl-CoA + Oxaloacetate <=> Citrate. Citrate + CoA <=> Acetyl-CoA + H2O + Oxaloacetate (R00351, EC 2.3.3.1). Catalysed by citrate synthase: ZBT109_1174.

Name of this pathway: Biosynthesis of secondary metabolites - Zymobacter palmae
KEGG pathway zpl01110
Class: Pathway map
